output_orthofinder_from_LF82 (PaulineGHG/aucomana): NAD/NADP-NADH/NADPH cytosolic interconversion (yeast)
Organism: an organism or community that the file does not name
4 reactions and 4 genes.

reaction | equation | compartment | EC | gene rule | PMID
GLU6PDEHYDROG-RXN: glucose-6-phosphate 1-dehydrogenase | D-glucopyranose 6-phosphate + NADP+ -> 6-phospho D-glucono-1,5-lactone + NADPH + H+ | cytosol | - | EC042_2019 | -
ISOCITDEH-RXN: Isocitrate dehydrogenase [NadP] | D-threo-isocitrate + NADP+ <-> 2-oxoglutarate + CO2 + NADPH | cytosol | - | EC042_1207 | -
NAD-KIN-RXN: inorganic polyphosphate/ATP-Nad kinase | NAD+ + ATP -> H+ + NADP+ + ADP | cytosol | - | EC042_2814 | -
RXN0-3962: aldehyde dehydrogenase B | acetaldehyde + NADP+ + H2O -> acetate + NADPH + 2 H+ | cytosol | - | EC042_3898 | -